One subsystem of AGORA2 Escherichia coli Nissle 1917, a genome-scale metabolic model of Escherichia coli Nissle 1917, version 2.01: 4 reactions and 7 genes.

1. Diphosphomevalonate Decarboxylase, Cytosol
   (R)-5-Diphosphomevalonate + ATP → ADP + CO2 + Isopentenyl diphosphate + phosphate  (cytosol)
   Genes: WP_000137653.1

2. Isopentenyl-Diphosphate D-Isomerase, EC 5.3.3.2
   Isopentenyl diphosphate ⇌ Dimethylallyl diphosphate  (cytosol)
   Genes: ECOLIN_RS16100 or WP_001192799.1

3. (2E,6E)-farnesyl-diphosphate diphosphate-lyase(alpha-farnesene-forming)
   Farnesyl diphosphate ⇌ alpha-Farnesene + Diphosphate  (cytosol)
   Genes: WP_001297933.1 or ECOLIN_RS13490

4. Mevalonate Kinase (ATP) Cytosol
   ATP + (R)-mevalonate → (R)-5-phosphonatomevalonate(3-) + ADP + H+  (cytosol)
   Genes: WP_000559090.1 or WP_001219315.1

Genes: WP_000137653.1, WP_001297933.1, ECOLIN_RS13490, ECOLIN_RS16100, WP_001192799.1, WP_000559090.1, WP_001219315.1

Subsystem: Squalene and cholesterol synthesis